Path2Models BMID000000141386: genome-scale metabolic model of Sulfolobus tokodaii (strain DSM 16993 / JCM 10545 / NBRC 100140 / 7)
Generated automatically from KEGG and MetaCyc with the SuBliMinaL Toolbox for the Path2Models project (PMID 24180668). The file also holds 802 placeholder transport steps without genes, one for each metabolite, which are not listed.

The model has 657 reactions, 1547 metabolites and 449 genes. Metabolites by compartment: intracellular 758, extracellular 756, biomass 33.
The model assigns no subsystems; reactions are grouped by the KEGG pathway of their KEGG reaction, so a group may be only a fragment of its pathway. Arrows are two-way because the pipeline did not curate directions.

Subsystems (reactions, genes):
- Purine metabolism: 58, 60
- Pyrimidine metabolism: 38, 45
- Porphyrin and chlorophyll metabolism: 36, 23
- Carbon fixation pathways in prokaryotes: 34, 63
- Glycolysis / Gluconeogenesis: 31, 42
- Cysteine and methionine metabolism: 30, 20
- Arginine and proline metabolism: 28, 22
- Phenylalanine, tyrosine and tryptophan biosynthesis: 27, 19
- Pyruvate metabolism: 25, 46
- Citrate cycle (TCA cycle): 25, 29
- Pentose phosphate pathway: 24, 18
- Methane metabolism: 23, 43
- Aminoacyl-tRNA biosynthesis: 21, 25
- Glycine, serine and threonine metabolism: 20, 27
- Glyoxylate and dicarboxylate metabolism: 20, 27
- Propanoate metabolism: 19, 31
- Alanine, aspartate and glutamate metabolism: 19, 19
- Reactions with no subsystem: 18, 40
- Carbon fixation in photosynthetic organisms: 17, 14
- Butanoate metabolism: 17, 29
- Valine, leucine and isoleucine biosynthesis: 17, 11
- Nicotinate and nicotinamide metabolism: 16, 12
- Amino sugar and nucleotide sugar metabolism: 13, 8
- Lysine biosynthesis: 13, 13
- Valine, leucine and isoleucine degradation: 12, 29
- Terpenoid backbone biosynthesis: 12, 13
- Chlorocyclohexane and chlorobenzene degradation: 12, 7
- Fructose and mannose metabolism: 11, 7
- Starch and sucrose metabolism: 11, 11
- Fatty acid degradation: 11, 15
- One carbon pool by folate: 11, 9
- Fatty acid biosynthesis: 10, 11
- Pantothenate and CoA biosynthesis: 10, 9
- Riboflavin metabolism: 10, 8
- Ubiquinone and other terpenoid-quinone biosynthesis: 9, 8
- Sulfur metabolism: 9, 5
- Histidine metabolism: 9, 10
- Benzoate degradation: 8, 11
- Phenylalanine metabolism: 8, 8
- Inositol phosphate metabolism: 7, 5
- Fatty acid elongation: 7, 9
- Glutathione metabolism: 7, 3
- Selenocompound metabolism: 7, 8
- Streptomycin biosynthesis: 7, 10
- Aminobenzoate degradation: 7, 4
- Thiamine metabolism: 7, 6
- Folate biosynthesis: 7, 6
- Galactose metabolism: 6, 5
- Nitrogen metabolism: 6, 6
- beta-Alanine metabolism: 6, 5
- Tyrosine metabolism: 6, 8
- C5-Branched dibasic acid metabolism: 5, 7
- Biotin metabolism: 5, 8
- Lysine degradation: 4, 8
- Bisphenol degradation: 4, 1
- Polyketide sugar unit biosynthesis: 4, 6
- Glycerophospholipid metabolism: 4, 3
- Toluene degradation: 4, 2
- Biosynthesis of unsaturated fatty acids: 3, 8
- Tryptophan metabolism: 3, 7
- Taurine and hypotaurine metabolism: 3, 4
- D-Glutamine and D-glutamate metabolism: 3, 5
- Cyanoamino acid metabolism: 3, 3
- Geraniol degradation: 3, 7
- Chloroalkane and chloroalkene degradation: 3, 8
- Fluorobenzoate degradation: 3, 2
- alpha-Linolenic acid metabolism: 3, 2
- N-Glycan biosynthesis: 3, 3
- Synthesis and degradation of ketone bodies: 2, 6
- Novobiocin biosynthesis: 2, 4
- Isoquinoline alkaloid biosynthesis: 2, 3
- Tropane, piperidine and pyridine alkaloid biosynthesis: 2, 3
- Xylene degradation: 2, 1
- Naphthalene degradation: 2, 4
- Styrene degradation: 2, 3
- Vitamin B6 metabolism: 2, 4
- Lipoic acid metabolism: 2, 2
- Sphingolipid metabolism: 2, 1
- Retinol metabolism: 2, 4
- Limonene and pinene degradation: 2, 1
- Atrazine degradation: 1, 2
- Caprolactam degradation: 1, 1
- Benzoxazinoid biosynthesis: 1, 1
- Biosynthesis of vancomycin group antibiotics: 1, 1
- Nitrotoluene degradation: 1, 8
- Tetracycline biosynthesis: 1, 3
- Aflatoxin biosynthesis: 1, 3
- Arachidonic acid metabolism: 1, 1
- Various types of N-glycan biosynthesis: 1, 1
- Stilbenoid, diarylheptanoid and gingerol biosynthesis: 1, 1
- Biosynthesis of ansamycins: 1, 2
- Polycyclic aromatic hydrocarbon degradation: 1, 1
- Ethylbenzene degradation: 1, 2

Biomass reaction BIOMASS_REACTION: glycine + L-tyrosine zwitterion + L-aspartate(1-) + L-lysinium(1+) + L-threonine zwitterion + L-isoleucine zwitterion + L-leucine zwitterion + L-valine zwitterion + L-argininium(1+) + L-asparagine zwitterion + glutamate(1-) + L-glutamine zwitterion + L-proline + L-histidine zwitterion + L-alanine zwitterion + L-serine + L-cysteine zwitterion + L-methionine zwitterion + L-phenylalanine + L-tryptophan zwitterion + AMP + GMP(3-) + CMP + UMP(2-) + dAMP + dGMP(2-) + dCMP(2-) + dTMP + glycogen + ATP => ADP + phosphate + biomass